A KEGG organism pathway
Organism: Tropheryma whipplei TW08/27 (Prokaryotes > Bacteria > Actinomycetota > Tropheryma)
Genes are placed on KEGG's reference pathway by orthology. The organism may not use every step.

Reaction sequence 1:
1. UMP <=> UDP. ATP + UMP <=> ADP + UDP (R00158, EC 2.7.4.22). Catalysed by uridylate kinase: pyrH (TW320).
2. UDP <=> UTP. ATP + UDP <=> ADP + UTP (R00156, EC 2.7.4.6). Catalysed by nucleoside-diphosphate kinase: ndk (TW290).
3. UTP => CTP. ATP + UTP + Ammonia <=> ADP + Orthophosphate + CTP (R00571, EC 6.3.4.2). Catalysed by CTP synthase: pyrG (TW110). Alternatively: ATP + UTP + L-Glutamine + H2O <=> ADP + Orthophosphate + CTP + L-Glutamate (R00573, EC 6.3.4.2). Catalysed by CTP synthase: pyrG.
4. CTP <=> CDP. ATP + CDP <=> ADP + CTP (R00570, EC 2.7.4.6). Catalysed by nucleoside-diphosphate kinase: ndk.

Reaction sequence 2:
1. IMP => N6-(1,2-Dicarboxyethyl)-AMP. GTP + IMP + L-Aspartate <=> GDP + Orthophosphate + N6-(1,2-Dicarboxyethyl)-AMP (R01135, EC 6.3.4.4). Catalysed by adenylosuccinate synthase: purA (TW801).
2. N6-(1,2-Dicarboxyethyl)-AMP => AMP. N6-(1,2-Dicarboxyethyl)-AMP <=> Fumarate + AMP (R01083, EC 4.3.2.2). Catalysed by adenylosuccinate lyase: purB (TW800).
3. AMP => ADP. ATP + AMP <=> 2 ADP (R00127, EC 2.7.4.3). Catalysed by adenylate kinase: adk (TW226).
4. ADP => ATP. ATP + NDP <=> ADP + Nucleoside triphosphate (R00331, EC 2.7.4.6). Catalysed by nucleoside-diphosphate kinase: ndk.

Reaction sequence 3:
1. Octanoyl-[acp] => [Lipoyl-carrier protein E2]-N6-octanoyl-L-lysine. Octanoyl-[acp] + Lipoyl-carrier protein E2 <=> [Lipoyl-carrier protein E2]-N6-octanoyl-L-lysine + Acyl-carrier protein (R12427, EC 2.3.1.181). Catalysed by lipoyl(octanoyl) transferase: lipB (TW302).
2. [Lipoyl-carrier protein E2]-N6-octanoyl-L-lysine => Enzyme N6-(dihydrolipoyl)lysine. [Lipoyl-carrier protein E2]-N6-octanoyl-L-lysine + [Fe-S] cluster scaffold protein carrying a [4Fe-4S]2+ cluster + 2 S-Adenosyl-L-methionine + 2 Reduced [2Fe-2S] ferredoxin + 8 H+ <=> Enzyme N6-(dihydrolipoyl)lysine + [Fe-S] cluster scaffold protein + 2 Hydrogen sulfide + 4 Fe2+ + 2 L-Methionine + 2 5'-Deoxyadenosine + 2 Oxidized [2Fe-2S] ferredoxin (R12423, EC 2.8.1.8). Catalysed by lipoyl synthase: lipA (TW301).
3. From the substrate of step 1: Octanoyl-[acp] => [Glycine cleavage system H]-N6-octanoyl-L-lysine. Octanoyl-[acp] + Glycine cleavage system H <=> [Glycine cleavage system H]-N6-octanoyl-L-lysine + Acyl-carrier protein (R12428, EC 2.3.1.181). Catalysed by lipoyl(octanoyl) transferase: lipB.
4. [Glycine cleavage system H]-N6-octanoyl-L-lysine => Dihydrolipoylprotein. [Glycine cleavage system H]-N6-octanoyl-L-lysine + [Fe-S] cluster scaffold protein carrying a [4Fe-4S]2+ cluster + 2 S-Adenosyl-L-methionine + 2 Reduced [2Fe-2S] ferredoxin + 8 H+ <=> Dihydrolipoylprotein + [Fe-S] cluster scaffold protein + 2 Hydrogen sulfide + 4 Fe2+ + 2 L-Methionine + 2 5'-Deoxyadenosine + 2 Oxidized [2Fe-2S] ferredoxin (R12424, EC 2.8.1.8). Catalysed by lipoyl synthase: lipA.

Reaction sequence 4 (genes listed for only part of it):
1. GTP => 2,5-Diamino-6-(5-phospho-D-ribosylamino)pyrimidin-4(3H)-one. GTP + 4 H2O <=> Formate + 2,5-Diamino-6-(5-phospho-D-ribosylamino)pyrimidin-4(3H)-one + 2 Orthophosphate (R00425, EC 3.5.4.25). Catalysed by GTP cyclohydrolase II: ribA (TW709).
2. 2,5-Diamino-6-(5-phospho-D-ribosylamino)pyrimidin-4(3H)-one => 5-Amino-6-(5'-phosphoribosylamino)uracil. 2,5-Diamino-6-(5-phospho-D-ribosylamino)pyrimidin-4(3H)-one + H2O <=> 5-Amino-6-(5'-phosphoribosylamino)uracil + Ammonia (R03459, EC 3.5.4.26). Catalysed by diaminohydroxyphosphoribosylaminopyrimidine deaminase / 5-amino-6-(5-phosphoribosylamino)uracil reductase: ribD (TW706).
3. 5-Amino-6-(5'-phosphoribosylamino)uracil => 5-Amino-6-(5'-phospho-D-ribitylamino)uracil. 5-Amino-6-(5'-phospho-D-ribitylamino)uracil + NADP+ <=> 5-Amino-6-(5'-phosphoribosylamino)uracil + NADPH + H+ (R03458, EC 1.1.1.193). Catalysed by diaminohydroxyphosphoribosylaminopyrimidine deaminase / 5-amino-6-(5-phosphoribosylamino)uracil reductase: ribD.
4. 5-Amino-6-(5'-phospho-D-ribitylamino)uracil => 5-Amino-6-(1-D-ribitylamino)uracil. Reaction R07280. No gene is listed for this step.
5. New starting compound: D-Ribulose 5-phosphate => L-3,4-Dihydroxybutan-2-one 4-phosphate. D-Ribulose 5-phosphate <=> L-3,4-Dihydroxybutan-2-one 4-phosphate + Formate (R07281, EC 4.1.99.12). Catalysed by 3,4-dihydroxy 2-butanone 4-phosphate synthase: ribB (TW708).
6. 5-Amino-6-(1-D-ribitylamino)uracil + L-3,4-Dihydroxybutan-2-one 4-phosphate => 6,7-Dimethyl-8-(D-ribityl)lumazine. 5-Amino-6-(1-D-ribitylamino)uracil + L-3,4-Dihydroxybutan-2-one 4-phosphate <=> 6,7-Dimethyl-8-(D-ribityl)lumazine + 2 H2O + Orthophosphate (R04457, EC 2.5.1.78). Catalysed by 6,7-dimethyl-8-ribityllumazine synthase: ribH (TW710).
7. 6,7-Dimethyl-8-(D-ribityl)lumazine => Riboflavin. 2 6,7-Dimethyl-8-(D-ribityl)lumazine <=> Riboflavin + 5-Amino-6-(1-D-ribitylamino)uracil (R00066, EC 2.5.1.9). Catalysed by riboflavin synthase: ribE (TW707).
8. Riboflavin => FMN. ATP + Riboflavin <=> ADP + FMN (R00549, EC 2.7.1.26). Catalysed by riboflavin kinase / FMN adenylyltransferase: ribF (TW180).
9. FMN => FAD. ATP + FMN <=> Diphosphate + FAD (R00161, EC 2.7.7.2). Catalysed by riboflavin kinase / FMN adenylyltransferase: ribF.

Reaction sequence 5 (genes listed for only part of it):
1. L-Glutamate => L-Glutamyl-tRNA(Glu). tRNA(Glu) + L-Glutamate + ATP <=> L-Glutamyl-tRNA(Glu) + Diphosphate + AMP (R05578, EC 6.1.1.17). Catalysed by glutamyl-tRNA synthetase: gltX (TW563).
2. L-Glutamyl-tRNA(Glu) => (S)-4-Amino-5-oxopentanoate. L-Glutamyl-tRNA(Glu) + NADPH + H+ <=> (S)-4-Amino-5-oxopentanoate + tRNA(Glu) + NADP+ (R04109, EC 1.2.1.70). Catalysed by glutamyl-tRNA reductase: hemA (TW750).
3. (S)-4-Amino-5-oxopentanoate => 5-Aminolevulinate. 5-Aminolevulinate <=> (S)-4-Amino-5-oxopentanoate (R02272, EC 5.4.3.8). Catalysed by glutamate-1-semialdehyde 2,1-aminomutase: hemL (TW743).
4. 5-Aminolevulinate => Porphobilinogen. 2 5-Aminolevulinate <=> Porphobilinogen + 2 H2O (R00036, EC 4.2.1.24). Catalysed by porphobilinogen synthase: hemB (TW744).
5. Porphobilinogen => Hydroxymethylbilane. 4 Porphobilinogen + H2O <=> Hydroxymethylbilane + 4 Ammonia (R00084, EC 2.5.1.61). Catalysed by hydroxymethylbilane synthase: hemC (TW746).
6. Hydroxymethylbilane => Uroporphyrinogen III. Hydroxymethylbilane <=> Uroporphyrinogen III + H2O (R03165, EC 4.2.1.75). Catalysed by uroporphyrinogen-III synthase: TW745.
7. Uroporphyrinogen III => Coproporphyrinogen III. Uroporphyrinogen III <=> Coproporphyrinogen III + 4 CO2 (R03197, EC 4.1.1.37). Catalysed by uroporphyrinogen decarboxylase: hemE (TW749).
8. Coproporphyrinogen III => Protoporphyrinogen IX. Reaction R03220 or R06895. No gene is listed for this step.
9. Protoporphyrinogen IX => Protoporphyrin. Reaction R03222 or R09489 or R12605. No gene is listed for this step.
10. Protoporphyrin => Heme. Protoporphyrin + Fe2+ <=> Heme + 2 H+ (R00310, EC 4.98.1.1). Catalysed by protoporphyrin/coproporphyrin ferrochelatase: hemH (TW747).

Reaction sequence 6 (genes listed for only part of it):
1. Chorismate <=> Isochorismate (R01717, EC 5.4.4.2). Catalysed by menaquinone-specific isochorismate synthase: TW062.
2. Isochorismate => 2-Succinyl-5-enolpyruvyl-6-hydroxy-3-cyclohexene-1-carboxylate. Isochorismate + 2-Oxoglutarate <=> 2-Succinyl-5-enolpyruvyl-6-hydroxy-3-cyclohexene-1-carboxylate + CO2 (R08165, EC 2.2.1.9). Catalysed by 2-succinyl-5-enolpyruvyl-6-hydroxy-3-cyclohexene-1-carboxylate synthase: menD (TW078).
3. 2-Succinyl-5-enolpyruvyl-6-hydroxy-3-cyclohexene-1-carboxylate => (1R,6R)-6-Hydroxy-2-succinylcyclohexa-2,4-diene-1-carboxylate. Reaction R08166. No gene is listed for this step.
4. (1R,6R)-6-Hydroxy-2-succinylcyclohexa-2,4-diene-1-carboxylate => 2-Succinylbenzoate. 2-Succinylbenzoate + H2O <=> (1R,6R)-6-Hydroxy-2-succinylcyclohexa-2,4-diene-1-carboxylate (R04031, EC 4.2.1.113). Catalysed by o-succinylbenzoate synthase: TW751.
5. 2-Succinylbenzoate => 2-Succinylbenzoyl-CoA. ATP + 2-Succinylbenzoate + CoA <=> AMP + Diphosphate + 2-Succinylbenzoyl-CoA (R04030, EC 6.2.1.26). Catalysed by o-succinylbenzoate---CoA ligase: menE (TW121).
6. 2-Succinylbenzoyl-CoA => 1,4-Dihydroxy-2-naphthoyl-CoA. 2-Succinylbenzoyl-CoA <=> 1,4-Dihydroxy-2-naphthoyl-CoA + H2O (R07263, EC 4.1.3.36). Catalysed by naphthoate synthase: menB (TW120).
7. 1,4-Dihydroxy-2-naphthoyl-CoA => 1,4-Dihydroxy-2-naphthoate. Reaction R07262. No gene is listed for this step.
8. 1,4-Dihydroxy-2-naphthoate + all-trans-Polyprenyl diphosphate => Demethylmenaquinol. all-trans-Polyprenyl diphosphate + 1,4-Dihydroxy-2-naphthoate <=> Demethylmenaquinol + Diphosphate + CO2 (R10757, EC 2.5.1.74). Catalysed by 1,4-dihydroxy-2-naphthoate polyprenyltransferase: menA (TW080).
9. Demethylmenaquinol => Menaquinol. Demethylmenaquinol + S-Adenosyl-L-methionine <=> Menaquinol + S-Adenosyl-L-homocysteine (R09736, EC 2.1.1.163). Catalysed by demethylmenaquinone methyltransferase / 2-methoxy-6-polyprenyl-1,4-benzoquinol methylase: TW063.

Reaction sequence 7:
1. L-Glutamine => Carbamoyl phosphate. 2 ATP + L-Glutamine + HCO3- + H2O <=> 2 ADP + Orthophosphate + L-Glutamate + Carbamoyl phosphate (R00575, EC 6.3.5.5). Catalysed by carbamoyl-phosphate synthase large subunit: carB (TW404); carbamoyl-phosphate synthase small subunit: carA (TW403).
2. Carbamoyl phosphate => N-Carbamoyl-L-aspartate. Carbamoyl phosphate + L-Aspartate <=> Orthophosphate + N-Carbamoyl-L-aspartate (R01397, EC 2.1.3.2). Catalysed by aspartate carbamoyltransferase catalytic subunit: pyrB (TW576).
3. N-Carbamoyl-L-aspartate => (S)-Dihydroorotate. (S)-Dihydroorotate + H2O <=> N-Carbamoyl-L-aspartate (R01993, EC 3.5.2.3). Catalysed by dihydroorotase: pyrC (TW402).
4. (S)-Dihydroorotate => Orotate. (S)-Dihydroorotate + Quinone <=> Orotate + Hydroquinone (R01868, EC 1.3.5.2). Catalysed by dihydroorotate dehydrogenase: pyrD (TW532).
5. Orotate + 5-Phospho-alpha-D-ribose 1-diphosphate => Orotidine 5'-phosphate. Orotidine 5'-phosphate + Diphosphate <=> Orotate + 5-Phospho-alpha-D-ribose 1-diphosphate (R01870, EC 2.4.2.10). Catalysed by orotate phosphoribosyltransferase: pyrE (TW755).
6. Orotidine 5'-phosphate => UMP. Orotidine 5'-phosphate <=> UMP + CO2 (R00965, EC 4.1.1.23). Catalysed by orotidine-5'-phosphate decarboxylase: pyrF (TW405).

Reaction sequence 8:
1. Pantothenate => D-4'-Phosphopantothenate. ATP + Pantothenate <=> ADP + D-4'-Phosphopantothenate (R03018, EC 2.7.1.33). Catalysed by type I pantothenate kinase: coaA (TW156).
2. D-4'-Phosphopantothenate => (R)-4'-Phosphopantothenoyl-L-cysteine. CTP + D-4'-Phosphopantothenate + L-Cysteine <=> CMP + Diphosphate + (R)-4'-Phosphopantothenoyl-L-cysteine (R04231, EC 6.3.2.5). Catalysed by phosphopantothenoylcysteine decarboxylase / phosphopantothenate---cysteine ligase: TW408.
3. (R)-4'-Phosphopantothenoyl-L-cysteine => Pantetheine 4'-phosphate. (R)-4'-Phosphopantothenoyl-L-cysteine <=> Pantetheine 4'-phosphate + CO2 (R03269, EC 4.1.1.36). Catalysed by phosphopantothenoylcysteine decarboxylase / phosphopantothenate---cysteine ligase: TW408.
4. Pantetheine 4'-phosphate => Dephospho-CoA. ATP + Pantetheine 4'-phosphate <=> Diphosphate + Dephospho-CoA (R03035, EC 2.7.7.3). Catalysed by pantetheine-phosphate adenylyltransferase: coaD (TW196).
5. Dephospho-CoA => CoA. ATP + Dephospho-CoA <=> ADP + CoA (R00130, EC 2.7.1.24). Catalysed by dephospho-CoA kinase: coaE (TW478).

Reaction sequence 9 (genes listed for only part of it):
1. Tetrahydrofolate => 5,10-Methylenetetrahydrofolate. 5,10-Methylenetetrahydrofolate + Glycine + H2O <=> Tetrahydrofolate + L-Serine (R00945, EC 2.1.2.1). Catalysed by glycine hydroxymethyltransferase: glyA (TW655).
2. 5,10-Methylenetetrahydrofolate <=> 5,10-Methenyltetrahydrofolate. 5,10-Methylenetetrahydrofolate + NADP+ <=> 5,10-Methenyltetrahydrofolate + NADPH (R01220, EC 1.5.1.5). Catalysed by methylenetetrahydrofolate dehydrogenase (NADP+) / methenyltetrahydrofolate cyclohydrolase: folD (TW653).
3. 5,10-Methenyltetrahydrofolate <=> 10-Formyltetrahydrofolate. 5,10-Methenyltetrahydrofolate + H2O <=> 10-Formyltetrahydrofolate + H+ (R01655, EC 3.5.4.9). Catalysed by methylenetetrahydrofolate dehydrogenase (NADP+) / methenyltetrahydrofolate cyclohydrolase: folD.
4. 10-Formyltetrahydrofolate => Tetrahydrofolate. Reaction R00943. No gene is listed for this step.

Reaction sequence 10 (genes listed for only part of it):
1. L-Valine <=> 3-Methyl-2-oxobutanoic acid. L-Valine + 2-Oxoglutarate <=> 3-Methyl-2-oxobutanoic acid + L-Glutamate (R01214, EC 2.6.1.42). Catalysed by branched-chain amino acid aminotransferase: ilvE (TW564).
2. 3-Methyl-2-oxobutanoic acid => 2-Dehydropantoate. 5,10-Methylenetetrahydrofolate + 3-Methyl-2-oxobutanoic acid + H2O <=> Tetrahydrofolate + 2-Dehydropantoate (R01226, EC 2.1.2.11). Catalysed by 3-methyl-2-oxobutanoate hydroxymethyltransferase: panB (TW510).
3. 2-Dehydropantoate => (R)-Pantoate. Reaction R02472. No gene is listed for this step.
4. New starting compound: L-Aspartate => beta-Alanine. Reaction R00489. No gene is listed for this step.
5. (R)-Pantoate + beta-Alanine => Pantothenate. ATP + (R)-Pantoate + beta-Alanine <=> AMP + Diphosphate + Pantothenate (R02473, EC 6.3.2.1). Catalysed by pantoate--beta-alanine ligase: panC (TW073).

Further reactions:
* Malonyl-[acp] methyl ester => 3-Ketoglutaryl-[acp] methyl ester. Malonyl-[acp] methyl ester + Malonyl-[acyl-carrier protein] <=> 3-Ketoglutaryl-[acp] methyl ester + CO2 + Acyl-carrier protein (R10115, EC 2.3.1.179). Catalysed by 3-oxoacyl-[acyl-carrier-protein] synthase II: fabF (TW519).
* 3-Ketoglutaryl-[acp] methyl ester => 3-Hydroxyglutaryl-[acp] methyl ester. 3-Ketoglutaryl-[acp] methyl ester + NADPH + H+ <=> 3-Hydroxyglutaryl-[acp] methyl ester + NADP+ (R10116, EC 1.1.1.100). Catalysed by 3-oxoacyl-[acyl-carrier protein] reductase: fabG (TW459).
* Glutaryl-[acp] methyl ester => 3-Ketopimeloyl-[acp] methyl ester. Glutaryl-[acp] methyl ester + Malonyl-[acyl-carrier protein] <=> 3-Ketopimeloyl-[acp] methyl ester + CO2 + Acyl-carrier protein (R10119, EC 2.3.1.179). Catalysed by 3-oxoacyl-[acyl-carrier-protein] synthase II: fabF.
* 3-Ketopimeloyl-[acp] methyl ester => 3-Hydroxypimeloyl-[acp] methyl ester. 3-Ketopimeloyl-[acp] methyl ester + NADPH + H+ <=> 3-Hydroxypimeloyl-[acp] methyl ester + NADP+ (R10120, EC 1.1.1.100). Catalysed by 3-oxoacyl-[acyl-carrier protein] reductase: fabG.
* 2-Methoxy-6-all-trans-polyprenyl-1,4-benzoquinol => 5-Methoxy-2-methyl-3-(all-trans-polyprenyl)benzene-1,4-diol. S-Adenosyl-L-methionine + 2-Methoxy-6-all-trans-polyprenyl-1,4-benzoquinol <=> S-Adenosyl-L-homocysteine + 5-Methoxy-2-methyl-3-(all-trans-polyprenyl)benzene-1,4-diol (R09737, EC 2.1.1.201). Catalysed by demethylmenaquinone methyltransferase / 2-methoxy-6-polyprenyl-1,4-benzoquinol methylase: TW063.
* Coproporphyrin III => Fe-coproporphyrin III. Fe-coproporphyrin III + 2 H+ <=> Coproporphyrin III + Fe2+ (R11329, EC 4.99.1.9). Catalysed by protoporphyrin/coproporphyrin ferrochelatase: hemH.
* Nicotinate D-ribonucleotide => Deamino-NAD+. ATP + Nicotinate D-ribonucleotide <=> Diphosphate + Deamino-NAD+ (R03005, EC 2.7.7.18). Catalysed by nicotinate-nucleotide adenylyltransferase: nadD (TW296).
* Deamino-NAD+ => NAD+. ATP + Deamino-NAD+ + Ammonia <=> AMP + Diphosphate + NAD+ (R00189, EC 6.3.1.5). Catalysed by NAD+ synthase: nadE (TW365).
* D-Fructose 6-phosphate => D-Mannose 6-phosphate. D-Mannose 6-phosphate <=> D-Fructose 6-phosphate (R00772, EC 5.3.1.8). Catalysed by mannose-6-phosphate isomerase: manA (TW133).
* 7,8-Dihydroneopterin => 6-(Hydroxymethyl)-7,8-dihydropterin. 7,8-Dihydroneopterin <=> Glycolaldehyde + 6-(Hydroxymethyl)-7,8-dihydropterin (R03504, EC 4.1.2.25). Catalysed by 7,8-dihydroneopterin aldolase/epimerase/oxygenase: folP (TW175).
* 6-(Hydroxymethyl)-7,8-dihydropterin => Dihydropteroate. 6-(Hydroxymethyl)-7,8-dihydropterin + 4-Aminobenzoate <=> Dihydropteroate + H2O (R03066, EC 2.5.1.15). Catalysed by dihydropteroate synthase: folP.
* 6-Hydroxymethyl-7,8-dihydropterin diphosphate => Dihydropteroate. 6-Hydroxymethyl-7,8-dihydropterin diphosphate + 4-Aminobenzoate <=> Diphosphate + Dihydropteroate (R03067, EC 2.5.1.15). Catalysed by dihydropteroate synthase: folP.
* Dihydropteroate => Dihydrofolate. ATP + Dihydropteroate + L-Glutamate <=> ADP + Orthophosphate + Dihydrofolate (R02237, EC 6.3.2.12, 6.3.2.17). Catalysed by dihydrofolate synthase / folylpolyglutamate synthase: fgs (TW288).
* Thiamine => Thiamin diphosphate. ATP + Thiamine <=> AMP + Thiamin diphosphate (R00619, EC 2.7.6.2). Catalysed by thiamine pyrophosphokinase: TW008.
* D-Ribose 5-phosphate + D-Glyceraldehyde 3-phosphate + L-Glutamine => Pyridoxal phosphate. D-Ribose 5-phosphate + D-Glyceraldehyde 3-phosphate + L-Glutamine <=> Pyridoxal phosphate + L-Glutamate + 3 H2O + Orthophosphate (R10089, EC 4.3.3.6). Catalysed by pyridoxal 5'-phosphate synthase pdxS subunit: TW506; pyridoxal 5'-phosphate synthase pdxT subunit: TW505.
* Chorismate => 4-Amino-4-deoxychorismate. Chorismate + L-Glutamine <=> 4-Amino-4-deoxychorismate + L-Glutamate (R01716, EC 2.6.1.85). Catalysed by para-aminobenzoate synthetase component II: TW011.
* 4-Amino-4-deoxychorismate => 4-Aminobenzoate. 4-Amino-4-deoxychorismate <=> 4-Aminobenzoate + Pyruvate (R05553, EC 4.1.3.38). Catalysed by 4-amino-4-deoxychorismate lyase: TW227.
* Heme => Heme O. Heme + H2O + trans,trans-Farnesyl diphosphate <=> Heme O + Diphosphate (R07411, EC 2.5.1.141). Catalysed by heme o synthase: TW432.
* Heme O => Heme A. Heme O + H2O + 2 Acceptor <=> Heme A + 2 Reduced acceptor (R07412, EC 1.17.99.9). Catalysed by heme a synthase: TW433.
* GTP => 7,8-Dihydroneopterin 3'-triphosphate. GTP + H2O <=> 7,8-Dihydroneopterin 3'-triphosphate + Formate (R00424, EC 3.5.4.16). Catalysed by GTP cyclohydrolase IA: folE (TW174).
* NAD+ => NADP+. ATP + NAD+ <=> ADP + NADP+ (R00104, EC 2.7.1.23). Catalysed by NAD+ kinase: TW112.
* Tetrahydrofolate <=> THF-L-glutamate. ATP + Tetrahydrofolate + L-Glutamate <=> ADP + Orthophosphate + THF-L-glutamate (R00942, EC 6.3.2.17). Catalysed by dihydrofolate synthase / folylpolyglutamate synthase: fgs.
* Enzyme N6-(dihydrolipoyl)lysine <=> Enzyme N6-(lipoyl)lysine. Enzyme N6-(dihydrolipoyl)lysine + NAD+ <=> Enzyme N6-(lipoyl)lysine + NADH + H+ (R07618, EC 1.8.1.4). Catalysed by dihydrolipoyl dehydrogenase: acoL (TW260).
* L-Methionine => S-Adenosyl-L-methionine. Orthophosphate + Diphosphate + S-Adenosyl-L-methionine <=> ATP + L-Methionine + H2O (R00177, EC 2.5.1.6). Catalysed by S-adenosylmethionine synthetase: metK (TW409).
* Nicotinamide => Nicotinate. Nicotinamide + H2O <=> Nicotinate + Ammonia (R01268, EC 3.5.1.19). Catalysed by nicotinamidase/pyrazinamidase: pncA (TW711).
* Nicotinate => Nicotinate D-ribonucleotide. Nicotinate D-ribonucleotide + Diphosphate + ADP + Orthophosphate <=> Nicotinate + 5-Phospho-alpha-D-ribose 1-diphosphate + ATP + H2O + H+ (R01724, EC 6.3.4.21). Catalysed by nicotinate phosphoribosyltransferase: TW641.
* L-Cysteine => [Enzyme]-S-sulfanylcysteine. [Enzyme]-cysteine + L-Cysteine <=> [Enzyme]-S-sulfanylcysteine + L-Alanine (R07460, EC 2.8.1.7). Catalysed by cysteine desulfurase: TW352.
* THF-polyglutamate <=> THF-polyglutamate. ATP + THF-polyglutamate(n) + L-Glutamate <=> ADP + Orthophosphate + THF-polyglutamate(n+1) (R04241, EC 6.3.2.17). Catalysed by dihydrofolate synthase / folylpolyglutamate synthase: fgs.

This pathway is Biosynthesis of cofactors - Tropheryma whipplei TW08/27.
KEGG pathway tws01240
Class: Pathway map

Modules complete in this genome:
* Adenine ribonucleotide biosynthesis, IMP => ADP,ATP (M00049)
* Pyrimidine ribonucleotide biosynthesis, UMP => UDP/UTP,CDP/CTP (M00052)
* Lipoic acid biosynthesis, plants and bacteria, octanoyl-ACP => dihydrolipoyl-E2/H (M00881)
* Pyridoxal phosphate biosynthesis, R5P + glyceraldehyde-3P + glutamine => pyridoxal-P (M00916)
